Cardiolipin Biosynthesis CL(8:0/18:0/21:0/21:0) (SMP0696586)

Organism: Rattus norvegicus
Category: Metabolite Pathway / Metabolic
Propagated by homology from SMP0239477

Summary
Cardiolipin (CL) is an important component of the inner mitochondrial membrane where it constitutes about 20% of the total lipid composition. It is essential for the optimal function of numerous enzymes that are involved in mitochondrial energy metabolism (Wikipedia). Cardiolipin biosynthesis occurs mainly in the mitochondria, but there also exists an alternative synthesis route for CDP-diacylglycerol that takes place in the endoplasmic reticulum. This second route may supplement this pathway. All membrane-localized enzymes are coloured dark green in the image. First, dihydroxyacetone phosphate (or glycerone phosphate) from glycolysis is used by the cytosolic enzyme glycerol-3-phosphate dehydrogenase [NAD(+)] to synthesize sn-glycerol 3-phosphate. Second, the mitochondrial outer membrane enzyme glycerol-3-phosphate acyltransferase esterifies an acyl-group to the sn-1 position of sn-glycerol 3-phosphate to form 1-acyl-sn-glycerol 3-phosphate (lysophosphatidic acid or LPA). Third, the enzyme 1-acyl-sn-glycerol-3-phosphate acyltransferase converts LPA into phosphatidic acid (PA or 1,2-diacyl-sn-glycerol 3-phosphate) by esterifying an acyl-group to the sn-2 position of the glycerol backbone. PA is then transferred to the inner mitochondrial membrane to continue cardiolipin synthesis. Fourth, magnesium-dependent phosphatidate cytidylyltransferase catalyzes the conversion of PA into CDP-diacylglycerol. Fifth, CDP-diacylglycerol--glycerol-3-phosphate 3-phosphatidyltransferase synthesizes phosphatidylglycerophosphate (PGP). Sixth, phosphatidylglycerophosphatase and protein-tyrosine phosphatase dephosphorylates PGP to form phosphatidylglycerol (PG). Last, cardiolipin synthase catalyzes the synthesis of cardiolipin by transferring a phosphatidyl group from a second CDP-diacylglycerol to PG. It requires a divalent metal cation cofactor.

References
PMID 15057822, PMID 22673903, PMID 15489334, PMID 15632090